Cardiolipin Biosynthesis CL(10:0/18:2(9Z,11Z)/22:0/25:0) (SMP0178798)

Organism: Homo sapiens
Category: Metabolic

Description
Cardiolipin (CL) is an important component of the inner mitochondrial membrane where it constitutes about 20% of the total lipid composition. It is essential for the optimal function of numerous enzymes that are involved in mitochondrial energy metabolism (Wikipedia). Cardiolipin biosynthesis occurs mainly in the mitochondria, but there also exists an alternative synthesis route for CDP-diacylglycerol that takes place in the endoplasmic reticulum. This second route may supplement this pathway. All membrane-localized enzymes are coloured dark green in the image. First, dihydroxyacetone phosphate (or glycerone phosphate) from glycolysis is used by the cytosolic enzyme glycerol-3-phosphate dehydrogenase [NAD(+)] to synthesize sn-glycerol 3-phosphate. Second, the mitochondrial outer membrane enzyme glycerol-3-phosphate acyltransferase esterifies an acyl-group to the sn-1 position of sn-glycerol 3-phosphate to form 1-acyl-sn-glycerol 3-phosphate (lysophosphatidic acid or LPA). Third, the enzyme 1-acyl-sn-glycerol-3-phosphate acyltransferase converts LPA into phosphatidic acid (PA or 1,2-diacyl-sn-glycerol 3-phosphate) by esterifying an acyl-group to the sn-2 position of the glycerol backbone. PA is then transferred to the inner mitochondrial membrane to continue cardiolipin synthesis. Fourth, magnesium-dependent phosphatidate cytidylyltransferase catalyzes the conversion of PA into CDP-diacylglycerol. Fifth, CDP-diacylglycerol--glycerol-3-phosphate 3-phosphatidyltransferase synthesizes phosphatidylglycerophosphate (PGP). Sixth, phosphatidylglycerophosphatase and protein-tyrosine phosphatase dephosphorylates PGP to form phosphatidylglycerol (PG). Last, cardiolipin synthase catalyzes the synthesis of cardiolipin by transferring a phosphatidyl group from a second CDP-diacylglycerol to PG. It requires a divalent metal cation cofactor.

Reactions among these elements
1. Dihydroxyacetone phosphate + NADH => Glycerol 3-phosphate + NAD; catalysed by Glycerol-3-phosphate dehydrogenase [NAD(+)], cytoplasmic (GPD1)
2. Decanoyl-CoA + Glycerol 3-phosphate => Coenzyme A + LysoPA(10:0/0:0); catalysed by Glycerol-3-phosphate acyltransferase (GPAM), glycerol-3-phosphate acyltransferase

Proteins
Glycerol-3-phosphate dehydrogenase [NAD(+)], cytoplasmic (GPD1, P21695); 1-Acyl-sn-glycerol-3-phosphate acyltransferase epsilon (AGPAT5, Q9NUQ2); Phosphatidate cytidylyltransferase 2 (CDS2, O95674); CDP-diacylglycerol--glycerol-3-phosphate 3-phosphatidyltransferase, mitochondrial (PGS1, Q32NB8); Phosphatidylglycerophosphatase and protein-tyrosine phosphatase 1 (PTPMT1, Q8WUK0); Cardiolipin synthase (CRLS1, Q9UJA2); Glycerol-3-phosphate acyltransferase

Genes in the diagram
GPAM

Metabolites
(9Z,11Z)-Octadecadienoyl-CoA; CDP-DG(22:0/25:0); Coenzyme A; Cytidine monophosphate; Cytidine triphosphate; Decanoyl-CoA; Dihydroxyacetone phosphate; Glycerol 3-phosphate; Hydrogen Ion; LysoPA(10:0/0:0); NAD; NADH; PG(16:0/16:0); Phosphate; Pyrophosphate; Water

References
PMID 16678169, PMID 21173190, PMID 22409430, PMID 16460752, PMID 24549054, PMID 7772607, PMID 14702039, PMID 17974005